Transport in Komagataella phaffii GS115 (part 12 of 31)
Subsystem of modelPP_Hemoglobin (edkerk/pcSecYeastSpecies), a genome-scale metabolic model of Komagataella phaffii GS115. It holds 6211 reactions and 186 genes.
The model file names no subsystems; reactions are grouped by the subsystem or pathway that their identifiers have in BiGG, VMH, KEGG or MetaCyc, so a group may be only a fragment of its pathway.

- 2 H2O [cytoplasm] + 2 GTP [cytoplasm] + PAS_chr2-1_0212_M8_GNG_G4_mature [Golgi] => 2 H+ [cytoplasm] + 2 Phosphate [cytoplasm] + 2 GDP [cytoplasm] + PAS_chr2-1_0212_M8_GNG_G4_mature_COPI_G1 [cytoplasm]. PAS chr2-1 0212 M8 GNG G4 mature GLER COPI formation Arf1p Gea2p Rer1p Erd2p Cop1p Sec26p Sec27p Sec21p Ret2p Sec28p Ret3p, no gene assigned.
- PAS_chr2-1_0212_M8_GNG_G4_mature_COPI_G1 [cytoplasm] => PAS_chr2-1_0212_mature [endoplasmic reticulum]. PAS chr2-1 0212 M8 GNG G4 mature GLER COPI uncoating and fission Rer1p Ret2p Cop1p Sec27p Sec21p Bet1p, no gene assigned.
- PAS_chr2-1_0212_mature [endoplasmic reticulum] => PAS_chr2-1_0212_folding [endoplasmic reticulum membrane]. PAS_chr2-1_0212_M8_GNG_G4_mature_GLER3_final demand, no gene assigned.
- PAS_chr2-1_0212_folding [endoplasmic reticulum membrane] => OPMT1_no_2_fwd_complex [cytoplasm]. OPMT1_no_2_fwd_complex_formation, no gene assigned.
- PAS_chr2-1_0212_folding [endoplasmic reticulum membrane] => OPMT2_no_2_fwd_complex [cytoplasm]. OPMT2_no_2_fwd_complex_formation, no gene assigned.
- PAS_chr2-1_0212_folding [endoplasmic reticulum membrane] => dolpmmer_no_1_fwd_complex [cytoplasm]. dolpmmer_no_1_fwd_complex_formation, no gene assigned.
- PAS_chr2-1_0212_folding [endoplasmic reticulum membrane] => OGLYCOS_no_2_fwd_complex [cytoplasm]. OGLYCOS_no_2_fwd_complex_formation, no gene assigned.
- PAS_chr2-1_0212_folding [endoplasmic reticulum membrane] => OGLYCOS_no_2_rvs_complex [cytoplasm]. OGLYCOS_no_2_rvs_complex_formation, no gene assigned.
- PAS_chr2-1_0226_peptide [cytoplasm] => PAS_chr2-1_0226_peptide [mitochondrion]. Importing PAS_chr2-1_0226 into m, no gene assigned.
- PAS_chr2-1_0226_subunit [mitochondrion] => PAS_chr2-1_0226_subunit [cytoplasm]. export PAS_chr2-1_0226 subunit from m, no gene assigned.
- PAS_chr2-1_0226_subunit [mitochondrion] => PAS_chr2-1_0226_subunit [cytoplasm]. export PAS_chr2-1_0226 subunit from m, no gene assigned.
- PAS_chr2-1_0230_peptide [cytoplasm] => PAS_chr2-1_0230_peptide [mitochondrion]. Importing PAS_chr2-1_0230 into m, no gene assigned.
- PAS_chr2-1_0230_subunit [mitochondrion] => PAS_chr2-1_0230_subunit [cytoplasm]. export PAS_chr2-1_0230 subunit from m, no gene assigned.
- PAS_chr2-1_0230_subunit [mitochondrion] => PAS_chr2-1_0230_subunit [cytoplasm]. export PAS_chr2-1_0230 subunit from m, no gene assigned.
- 14 H2O [cytoplasm] + 14 ATP [cytoplasm] + PAS_chr2-1_0235_translocate_3 [cytoplasm] => 14 H+ [cytoplasm] + 14 Phosphate [cytoplasm] + 14 ADP [cytoplasm] + PAS_chr2-1_0235 [endoplasmic reticulum]. PAS_chr2-1_0235_Post_translation_PSTA_sec_BIP_NEFS_complex, no gene assigned.
- H2O [cytoplasm] + PAS_chr2-1_0235_translocate_3 [cytoplasm] => PAS_chr2-1_0235 [endoplasmic reticulum] + PAS_chr2-1_0235_sp [endoplasmic reticulum]. PAS_chr2-1_0235_Signal peptidase, no gene assigned.
- PAS_chr2-1_0235_sp [endoplasmic reticulum] => PAS_chr2-1_0235_sp [cytoplasm]. PAS_chr2-1_0235_export sp to cytosol, no gene assigned.
- 8 Ubiquitin_for_Transfer [cytoplasm] + PAS_chr2-1_0235_M9_misf_G5 [endoplasmic reticulum] => 8 Ubiquitin [cytoplasm] + PAS_chr2-1_0235_M9_misf_G6 [cytoplasm]. PAS_chr2-1_0235_M9_Survaliancecplx formation of misfoled protein_Yos9p_Hrd1p_Hrd3p, no gene assigned.
- PAS_chr2-1_0235_M9_misf_G6 [cytoplasm] => 2 N-Acetyl-D-glucosamine 1-phosphate [cytoplasm] + 7 D-Mannose [endoplasmic reticulum] + PAS_chr2-1_0235_misfolding [cytoplasm]. PAS chr2-1 0235 M9 ERAD sec Dsk2p Rad23p Png1p Uba1p complex, no gene assigned.
- PAS_chr2-1_0235_M8_COP_coated [endoplasmic reticulum] => PAS_chr2-1_0235_M8_COP_coated [cytoplasm]. PAS_chr2-1_0235_M8_COPII_common_ERGLA_Sec12p_Sar1p_Sec23p_Sec24p_Erv29p COPII formation, no gene assigned.
- H2O [cytoplasm] + GTP [cytoplasm] + PAS_chr2-1_0235_M8_COP_coated [cytoplasm] => H+ [cytoplasm] + Phosphate [cytoplasm] + GDP [cytoplasm] + PAS_chr2-1_0235_M8 [Golgi]. PAS_chr2-1_0235_M8_COPII_common_ERGLA_Ypt1p_Uso1p_bug1p_Bet3p_Bet5p_Trs20p_Trs23p_Trs31p_Trs33p COPII fusion, no gene assigned.
- H2O [cytoplasm] + GTP [cytoplasm] + PAS_chr2-1_0235_M8_GNG_G4_mature [Golgi] => H+ [cytoplasm] + Phosphate [cytoplasm] + GDP [cytoplasm] + PAS_chr2-1_0235_folding [cell envelope]. PAS chr2-1 0235 M8 GNG G4 mature LDSV Arf1p Sec3p Sec5p Sec6p Sec8p Sec10p Sec15p Exo70p Exo84p Sec4p Chc1p Clc1p, no gene assigned.
- PAS_chr2-1_0235_folding [cell envelope] => PIt2r_no_3_fwd_complex [cytoplasm]. PIt2r_no_3_fwd_complex_formation, no gene assigned.
- PAS_chr2-1_0235_folding [cell envelope] => PIt2r_no_3_rvs_complex [cytoplasm]. PIt2r_no_3_rvs_complex_formation, no gene assigned.
- PAS_chr2-1_0238_peptide [cytoplasm] => PAS_chr2-1_0238_peptide [mitochondrion]. Importing PAS_chr2-1_0238 into m, no gene assigned.
- PAS_chr2-1_0238_subunit [mitochondrion] => PAS_chr2-1_0238_subunit [cytoplasm]. export PAS_chr2-1_0238 subunit from m, no gene assigned.
- PAS_chr2-1_0238_subunit [mitochondrion] => PAS_chr2-1_0238_subunit [cytoplasm]. export PAS_chr2-1_0238 subunit from m, no gene assigned.
- PAS_chr2-1_0242_peptide [cytoplasm] => PAS_chr2-1_0242_peptide [vacuole]. Importing PAS_chr2-1_0242 into v, no gene assigned.
- PAS_chr2-1_0242_subunit [vacuole] => PAS_chr2-1_0242_subunit [cytoplasm]. export PAS_chr2-1_0242 subunit from v, no gene assigned.
- PAS_chr2-1_0242_subunit [vacuole] => PAS_chr2-1_0242_subunit [cytoplasm]. export PAS_chr2-1_0242 subunit from v, no gene assigned.
- 19 H2O [cytoplasm] + 19 ATP [cytoplasm] + PAS_chr2-1_0256_translocate_3 [cytoplasm] => 19 H+ [cytoplasm] + 19 Phosphate [cytoplasm] + 19 ADP [cytoplasm] + PAS_chr2-1_0256 [endoplasmic reticulum]. PAS_chr2-1_0256_Post_translation_PSTA_sec_BIP_NEFS_complex, no gene assigned.
- H2O [cytoplasm] + PAS_chr2-1_0256_translocate_3 [cytoplasm] => PAS_chr2-1_0256 [endoplasmic reticulum] + PAS_chr2-1_0256_sp [endoplasmic reticulum]. PAS_chr2-1_0256_Signal peptidase, no gene assigned.
- PAS_chr2-1_0256_sp [endoplasmic reticulum] => PAS_chr2-1_0256_sp [cytoplasm]. PAS_chr2-1_0256_export sp to cytosol, no gene assigned.
- 8 Ubiquitin_for_Transfer [cytoplasm] + PAS_chr2-1_0256_M9_misf_G5 [endoplasmic reticulum] => 8 Ubiquitin [cytoplasm] + PAS_chr2-1_0256_M9_misf_G6 [cytoplasm]. PAS chr2-1 0256 M9 ERADM sec Sbh1p Sss1p Ssh1p Cdc48p Ubx2p Ufd1p Npl4p complex, no gene assigned.
- PAS_chr2-1_0256_M9_misf_G6 [cytoplasm] => 2 N-Acetyl-D-glucosamine 1-phosphate [cytoplasm] + 7 D-Mannose [endoplasmic reticulum] + PAS_chr2-1_0256_misfolding [cytoplasm]. PAS chr2-1 0256 M9 ERAD sec Dsk2p Rad23p Png1p Uba1p complex, no gene assigned.
- PAS_chr2-1_0256_M8_COP_coated [endoplasmic reticulum] => PAS_chr2-1_0256_M8_COP_coated [cytoplasm]. PAS_chr2-1_0256_M8_COPII_common_ERGLA_Sec12p_Sar1p_Sec23p_Sec24p_Erv29p COPII formation, no gene assigned.
- H2O [cytoplasm] + GTP [cytoplasm] + PAS_chr2-1_0256_M8_COP_coated [cytoplasm] => H+ [cytoplasm] + Phosphate [cytoplasm] + GDP [cytoplasm] + PAS_chr2-1_0256_M8 [Golgi]. PAS_chr2-1_0256_M8_COPII_common_ERGLA_Ypt1p_Uso1p_bug1p_Bet3p_Bet5p_Trs20p_Trs23p_Trs31p_Trs33p COPII fusion, no gene assigned.
- 2 H2O [cytoplasm] + 2 GTP [cytoplasm] + PAS_chr2-1_0256_M8_GNG_G4_mature [Golgi] => 2 H+ [cytoplasm] + 2 Phosphate [cytoplasm] + 2 GDP [cytoplasm] + PAS_chr2-1_0256_M8_GNG_G4_mature_COPI_G1 [cytoplasm]. PAS chr2-1 0256 M8 GNG G4 mature GLER COPI formation Arf1p Gea2p Rer1p Erd2p Cop1p Sec26p Sec27p Sec21p Ret2p Sec28p Ret3p, no gene assigned.
- PAS_chr2-1_0256_M8_GNG_G4_mature_COPI_G1 [cytoplasm] => PAS_chr2-1_0256_mature [endoplasmic reticulum]. PAS chr2-1 0256 M8 GNG G4 mature GLER COPI uncoating and fission Rer1p Ret2p Cop1p Sec27p Sec21p Bet1p, no gene assigned.
- PAS_chr2-1_0256_mature [endoplasmic reticulum] => PAS_chr2-1_0256_folding [endoplasmic reticulum membrane]. PAS_chr2-1_0256_M8_GNG_G4_mature_GLER3_final demand, no gene assigned.
- PAS_chr2-1_0256_folding [endoplasmic reticulum membrane] => OPMT1_no_1_fwd_complex [cytoplasm]. OPMT1_no_1_fwd_complex_formation, no gene assigned.
- PAS_chr2-1_0256_folding [endoplasmic reticulum membrane] => OPMT2_no_1_fwd_complex [cytoplasm]. OPMT2_no_1_fwd_complex_formation, no gene assigned.
- PAS_chr2-1_0256_folding [endoplasmic reticulum membrane] => dolpmmer_no_3_fwd_complex [cytoplasm]. dolpmmer_no_3_fwd_complex_formation, no gene assigned.
- PAS_chr2-1_0256_folding [endoplasmic reticulum membrane] => OGLYCOS_no_1_fwd_complex [cytoplasm]. OGLYCOS_no_1_fwd_complex_formation, no gene assigned.
- PAS_chr2-1_0256_folding [endoplasmic reticulum membrane] => OGLYCOS_no_1_rvs_complex [cytoplasm]. OGLYCOS_no_1_rvs_complex_formation, no gene assigned.
- 11 H2O [cytoplasm] + 11 ATP [cytoplasm] + PAS_chr2-1_0257_translocate_3 [cytoplasm] => 11 H+ [cytoplasm] + 11 Phosphate [cytoplasm] + 11 ADP [cytoplasm] + PAS_chr2-1_0257 [endoplasmic reticulum]. PAS_chr2-1_0257_Post_translation_PSTA_sec_BIP_NEFS_complex, no gene assigned.
- H2O [cytoplasm] + PAS_chr2-1_0257_translocate_3 [cytoplasm] => PAS_chr2-1_0257 [endoplasmic reticulum] + PAS_chr2-1_0257_sp [endoplasmic reticulum]. PAS_chr2-1_0257_Signal peptidase, no gene assigned.
- PAS_chr2-1_0257_sp [endoplasmic reticulum] => PAS_chr2-1_0257_sp [cytoplasm]. PAS_chr2-1_0257_export sp to cytosol, no gene assigned.
- 8 Ubiquitin_for_Transfer [cytoplasm] + PAS_chr2-1_0257_GPI_G6_OG_M1_M9_misf_G5 [endoplasmic reticulum] => 8 Ubiquitin [cytoplasm] + PAS_chr2-1_0257_GPI_G6_OG_M1_M9_misf_G6 [cytoplasm]. PAS_chr2-1_0257_GPI_G6_OG_M1_M9_Survaliancecplx formation of misfoled protein_Yos9p_Hrd1p_Hrd3p, no gene assigned.
- PAS_chr2-1_0257_GPI_G6_OG_M1_M9_misf_G6 [cytoplasm] => 2 N-Acetyl-D-glucosamine 1-phosphate [cytoplasm] + 8 D-Mannose [endoplasmic reticulum] + PAS_chr2-1_0257_misfolding [cytoplasm]. PAS chr2-1 0257 GPI G6 OG M1 M9 ERAD sec Dsk2p Rad23p Png1p Uba1p complex, no gene assigned.
- PAS_chr2-1_0257_GPI_G6_OG_M1_M8_GPI_G1_COP [endoplasmic reticulum] => PAS_chr2-1_0257_GPI_G6_OG_M1_M8_GPI_G2_COP [cytoplasm]. PAS_chr2-1_0257_GPI_G6_OG_M1_M8_COPII_GPI_ERGLB_Sec13p_Sec31p_Sec16p_Sed4p_Sec5p_Sec17p COPII formation, no gene assigned.
- H2O [cytoplasm] + GTP [cytoplasm] + PAS_chr2-1_0257_GPI_G6_OG_M1_M8_GPI_G2_COP [cytoplasm] => H+ [cytoplasm] + Phosphate [cytoplasm] + GDP [cytoplasm] + PAS_chr2-1_0257_GPI_G6_OG_M1_M8 [Golgi]. PAS_chr2-1_0257_GPI_G6_OG_M1_M8_COPII_GPI_ERGLB_Ypt1p_Uso1p_Bet3p_Bet5p_Trs20p_Trs23p_Trs31p_Trs33p_complex COPII fusion, no gene assigned.
- 4 H2O [cytoplasm] + 4 GTP [cytoplasm] + PAS_chr2-1_0257_GPI_G6_OG_M1_M8_GNG_G4_GOG_G1_mature [Golgi] => 4 H+ [cytoplasm] + 4 Phosphate [cytoplasm] + 4 GDP [cytoplasm] + PAS_chr2-1_0257_folding [vacuolar membrane]. PAS_chr2-1_0257_GPI_G6_OG_M1_M8_GNG_G4_GOG_G1_mature_Direct vacuol transit pathway_Apl6p_Aps3p_Apm3p_Apl5p_Vam3p_Clc1p_Chc1p_Arf1p_Swa2p_Vps1p, no gene assigned.
- PAS_chr2-1_0257_folding [vacuolar membrane] => ADNt2_no_1_fwd_complex [cytoplasm]. ADNt2_no_1_fwd_complex_formation, no gene assigned.
- PAS_chr2-1_0257_folding [vacuolar membrane] => CYTDt2_no_1_fwd_complex [cytoplasm]. CYTDt2_no_1_fwd_complex_formation, no gene assigned.
- PAS_chr2-1_0257_folding [vacuolar membrane] => URIt2_no_1_fwd_complex [cytoplasm]. URIt2_no_1_fwd_complex_formation, no gene assigned.
- 44 H2O [cytoplasm] + 44 ATP [cytoplasm] + PAS_chr2-1_0263_translocate_3 [cytoplasm] => 44 H+ [cytoplasm] + 44 Phosphate [cytoplasm] + 44 ADP [cytoplasm] + PAS_chr2-1_0263 [endoplasmic reticulum]. PAS_chr2-1_0263_Post_translation_PSTA_sec_BIP_NEFS_complex, no gene assigned.
- H2O [cytoplasm] + PAS_chr2-1_0263_translocate_3 [cytoplasm] => PAS_chr2-1_0263 [endoplasmic reticulum] + PAS_chr2-1_0263_sp [endoplasmic reticulum]. PAS_chr2-1_0263_Signal peptidase, no gene assigned.
- PAS_chr2-1_0263_sp [endoplasmic reticulum] => PAS_chr2-1_0263_sp [cytoplasm]. PAS_chr2-1_0263_export sp to cytosol, no gene assigned.
- 8 Ubiquitin_for_Transfer [cytoplasm] + PAS_chr2-1_0263_M9_misf_G5 [endoplasmic reticulum] => 8 Ubiquitin [cytoplasm] + PAS_chr2-1_0263_M9_misf_G6 [cytoplasm]. PAS chr2-1 0263 M9 ERADM sec Sbh1p Sss1p Ssh1p Cdc48p Ubx2p Ufd1p Npl4p complex, no gene assigned.
- PAS_chr2-1_0263_M9_misf_G6 [cytoplasm] => 6 N-Acetyl-D-glucosamine 1-phosphate [cytoplasm] + 21 D-Mannose [endoplasmic reticulum] + PAS_chr2-1_0263_misfolding [cytoplasm]. PAS chr2-1 0263 M9 ERAD sec Dsk2p Rad23p Png1p Uba1p complex, no gene assigned.
- PAS_chr2-1_0263_M8_COP_coated [endoplasmic reticulum] => PAS_chr2-1_0263_M8_COP_coated [cytoplasm]. PAS_chr2-1_0263_M8_COPII_common_ERGLA_Sec12p_Sar1p_Sec23p_Sec24p_Erv29p COPII formation, no gene assigned.
- H2O [cytoplasm] + GTP [cytoplasm] + PAS_chr2-1_0263_M8_COP_coated [cytoplasm] => H+ [cytoplasm] + Phosphate [cytoplasm] + GDP [cytoplasm] + PAS_chr2-1_0263_M8 [Golgi]. PAS_chr2-1_0263_M8_COPII_common_ERGLA_Ypt1p_Uso1p_bug1p_Bet3p_Bet5p_Trs20p_Trs23p_Trs31p_Trs33p COPII fusion, no gene assigned.
- 2 H2O [cytoplasm] + 2 GTP [cytoplasm] + PAS_chr2-1_0263_M8_GNG_G4_mature [Golgi] => 2 H+ [cytoplasm] + 2 Phosphate [cytoplasm] + 2 GDP [cytoplasm] + PAS_chr2-1_0263_M8_GNG_G4_mature_COPI_G1 [cytoplasm]. PAS chr2-1 0263 M8 GNG G4 mature GLER COPI formation Arf1p Gea2p Rer1p Erd2p Cop1p Sec26p Sec27p Sec21p Ret2p Sec28p Ret3p, no gene assigned.
- PAS_chr2-1_0263_M8_GNG_G4_mature_COPI_G1 [cytoplasm] => PAS_chr2-1_0263_mature [endoplasmic reticulum]. PAS chr2-1 0263 M8 GNG G4 mature GLER COPI uncoating and fission Rer1p Ret2p Cop1p Sec27p Sec21p Bet1p, no gene assigned.
- PAS_chr2-1_0263_mature [endoplasmic reticulum] => PAS_chr2-1_0263_folding [endoplasmic reticulum membrane]. PAS_chr2-1_0263_M8_GNG_G4_mature_GLER3_final demand, no gene assigned.
- PAS_chr3_0602_folding [endoplasmic reticulum membrane] + PAS_chr2-1_0263_folding [endoplasmic reticulum membrane] => 13GS_no_3_fwd_complex [cytoplasm]. 13GS_no_3_fwd_complex_formation, no gene assigned.
- 14 H2O [cytoplasm] + 14 ATP [cytoplasm] + PAS_chr2-1_0279_translocate_3 [cytoplasm] => 14 H+ [cytoplasm] + 14 Phosphate [cytoplasm] + 14 ADP [cytoplasm] + PAS_chr2-1_0279 [endoplasmic reticulum]. PAS_chr2-1_0279_Post_translation_PSTA_sec_BIP_NEFS_complex, no gene assigned.
- H2O [cytoplasm] + PAS_chr2-1_0279_translocate_3 [cytoplasm] => PAS_chr2-1_0279 [endoplasmic reticulum] + PAS_chr2-1_0279_sp [endoplasmic reticulum]. PAS_chr2-1_0279_Signal peptidase, no gene assigned.
- PAS_chr2-1_0279_sp [endoplasmic reticulum] => PAS_chr2-1_0279_sp [cytoplasm]. PAS_chr2-1_0279_export sp to cytosol, no gene assigned.
- 8 Ubiquitin_for_Transfer [cytoplasm] + PAS_chr2-1_0279_misf_G5 [endoplasmic reticulum] => 8 Ubiquitin [cytoplasm] + PAS_chr2-1_0279_misf_G6 [cytoplasm]. PAS_chr2-1_0279_ERADM_sec_Sbh1p_Sss1p_Ssh1p_Cdc48p_Ubx2p_Ufd1p_Npl4p_complex, no gene assigned.
- PAS_chr2-1_0279_COP_coated [endoplasmic reticulum] => PAS_chr2-1_0279_COP_coated [cytoplasm]. PAS_chr2-1_0279_COPII_common_ERGLA_Sec12p_Sar1p_Sec23p_Sec24p_Erv29p COPII formation, no gene assigned.
- H2O [cytoplasm] + GTP [cytoplasm] + PAS_chr2-1_0279_COP_coated [cytoplasm] => H+ [cytoplasm] + Phosphate [cytoplasm] + GDP [cytoplasm] + PAS_chr2-1_0279 [Golgi]. PAS_chr2-1_0279_COPII_common_ERGLA_Ypt1p_Uso1p_bug1p_Bet3p_Bet5p_Trs20p_Trs23p_Trs31p_Trs33p COPII fusion, no gene assigned.
- 2 H2O [cytoplasm] + 2 GTP [cytoplasm] + PAS_chr2-1_0279_mature [Golgi] => 2 H+ [cytoplasm] + 2 Phosphate [cytoplasm] + 2 GDP [cytoplasm] + PAS_chr2-1_0279_mature_COPI_G1 [cytoplasm]. PAS chr2-1 0279 mature GLER COPI formation Arf1p Gea2p Rer1p Erd2p Cop1p Sec26p Sec27p Sec21p Ret2p Sec28p Ret3p, no gene assigned.
- PAS_chr2-1_0279_mature_COPI_G1 [cytoplasm] => PAS_chr2-1_0279_mature [endoplasmic reticulum]. PAS chr2-1 0279 mature GLER COPI uncoating and fission Rer1p Ret2p Cop1p Sec27p Sec21p Bet1p, no gene assigned.
- PAS_chr2-1_0279_mature [endoplasmic reticulum] => PAS_chr2-1_0279_folding [endoplasmic reticulum membrane]. PAS_chr2-1_0279_mature_GLER3_final demand, no gene assigned.
- PAS_chr2-1_0279_folding [endoplasmic reticulum membrane] => DAGL_PP_no_1_fwd_complex [cytoplasm]. DAGL_PP_no_1_fwd_complex_formation, no gene assigned.
- PAS_chr2-1_0279_folding [endoplasmic reticulum membrane] => MAGL_PP_no_1_fwd_complex [cytoplasm]. MAGL_PP_no_1_fwd_complex_formation, no gene assigned.
- PAS_chr2-1_0279_folding [endoplasmic reticulum membrane] => AGL_PP_no_1_fwd_complex [cytoplasm]. AGL_PP_no_1_fwd_complex_formation, no gene assigned.
- PAS_chr2-1_0279_folding [endoplasmic reticulum membrane] => PAL_PP_no_1_fwd_complex [cytoplasm]. PAL_PP_no_1_fwd_complex_formation, no gene assigned.
- PAS_chr2-1_0279_folding [endoplasmic reticulum membrane] => TAGL_PP_no_5_fwd_complex [cytoplasm]. TAGL_PP_no_5_fwd_complex_formation, no gene assigned.
- 37 H2O [cytoplasm] + 37 ATP [cytoplasm] + PAS_chr2-1_0280_translocate_3 [cytoplasm] => 37 H+ [cytoplasm] + 37 Phosphate [cytoplasm] + 37 ADP [cytoplasm] + PAS_chr2-1_0280 [endoplasmic reticulum]. PAS_chr2-1_0280_Post_translation_PSTA_sec_BIP_NEFS_complex, no gene assigned.
- H2O [cytoplasm] + PAS_chr2-1_0280_translocate_3 [cytoplasm] => PAS_chr2-1_0280 [endoplasmic reticulum] + PAS_chr2-1_0280_sp [endoplasmic reticulum]. PAS_chr2-1_0280_Signal peptidase, no gene assigned.
- PAS_chr2-1_0280_sp [endoplasmic reticulum] => PAS_chr2-1_0280_sp [cytoplasm]. PAS_chr2-1_0280_export sp to cytosol, no gene assigned.
- 8 Ubiquitin_for_Transfer [cytoplasm] + PAS_chr2-1_0280_OG_M1_M9_misf_G5 [endoplasmic reticulum] => 8 Ubiquitin [cytoplasm] + PAS_chr2-1_0280_OG_M1_M9_misf_G6 [cytoplasm]. PAS_chr2-1_0280_OG_M1_M9_Survaliancecplx formation of misfoled protein_Yos9p_Hrd1p_Hrd3p, no gene assigned.
- PAS_chr2-1_0280_OG_M1_M9_misf_G6 [cytoplasm] => 4 N-Acetyl-D-glucosamine 1-phosphate [cytoplasm] + 15 D-Mannose [endoplasmic reticulum] + PAS_chr2-1_0280_misfolding [cytoplasm]. PAS chr2-1 0280 OG M1 M9 ERAD sec Dsk2p Rad23p Png1p Uba1p complex, no gene assigned.
- PAS_chr2-1_0280_OG_M1_M8_COP_coated [endoplasmic reticulum] => PAS_chr2-1_0280_OG_M1_M8_COP_coated [cytoplasm]. PAS_chr2-1_0280_OG_M1_M8_COPII_common_ERGLA_Sec12p_Sar1p_Sec23p_Sec24p_Erv29p COPII formation, no gene assigned.
- H2O [cytoplasm] + GTP [cytoplasm] + PAS_chr2-1_0280_OG_M1_M8_COP_coated [cytoplasm] => H+ [cytoplasm] + Phosphate [cytoplasm] + GDP [cytoplasm] + PAS_chr2-1_0280_OG_M1_M8 [Golgi]. PAS_chr2-1_0280_OG_M1_M8_COPII_common_ERGLA_Ypt1p_Uso1p_bug1p_Bet3p_Bet5p_Trs20p_Trs23p_Trs31p_Trs33p COPII fusion, no gene assigned.
- H2O [cytoplasm] + GTP [cytoplasm] + PAS_chr2-1_0280_OG_M1_M8_GNG_G4_GOG_G1_mature [Golgi] => H+ [cytoplasm] + Phosphate [cytoplasm] + GDP [cytoplasm] + PAS_chr2-1_0280_folding [cell envelope]. PAS chr2-1 0280 OG M1 M8 GNG G4 GOG G1 mature LDSV Arf1p Sec3p Sec5p Sec6p Sec8p Sec10p Sec15p Exo70p Exo84p Sec4p Chc1p Clc1p, no gene assigned.
- PAS_chr2-1_0280_folding [cell envelope] => EPISTt_no_1_fwd_complex [cytoplasm]. EPISTt_no_1_fwd_complex_formation, no gene assigned.
- PAS_chr2-1_0280_folding [cell envelope] => EPISTt_no_1_rvs_complex [cytoplasm]. EPISTt_no_1_rvs_complex_formation, no gene assigned.
- PAS_chr2-1_0280_folding [cell envelope] => ERGSTt_no_1_fwd_complex [cytoplasm]. ERGSTt_no_1_fwd_complex_formation, no gene assigned.
- PAS_chr2-1_0280_folding [cell envelope] => ERGSTt_no_1_rvs_complex [cytoplasm]. ERGSTt_no_1_rvs_complex_formation, no gene assigned.
- PAS_chr2-1_0280_folding [cell envelope] => ZYMSTt_no_1_fwd_complex [cytoplasm]. ZYMSTt_no_1_fwd_complex_formation, no gene assigned.
- PAS_chr2-1_0280_folding [cell envelope] => ZYMSTt_no_1_rvs_complex [cytoplasm]. ZYMSTt_no_1_rvs_complex_formation, no gene assigned.
- PAS_chr2-1_0280_folding [cell envelope] => FECOSTt_no_1_fwd_complex [cytoplasm]. FECOSTt_no_1_fwd_complex_formation, no gene assigned.
- PAS_chr2-1_0280_folding [cell envelope] => FECOSTt_no_1_rvs_complex [cytoplasm]. FECOSTt_no_1_rvs_complex_formation, no gene assigned.
- PAS_chr2-1_0280_folding [cell envelope] => LANOSTt_no_1_fwd_complex [cytoplasm]. LANOSTt_no_1_fwd_complex_formation, no gene assigned.
- PAS_chr2-1_0280_folding [cell envelope] => LANOSTt_no_1_rvs_complex [cytoplasm]. LANOSTt_no_1_rvs_complex_formation, no gene assigned.
- 11 H2O [cytoplasm] + 11 ATP [cytoplasm] + PAS_chr2-1_0303_translocate_3 [cytoplasm] => 11 H+ [cytoplasm] + 11 Phosphate [cytoplasm] + 11 ADP [cytoplasm] + PAS_chr2-1_0303 [endoplasmic reticulum]. PAS_chr2-1_0303_Post_translation_PSTA_sec_BIP_NEFS_complex, no gene assigned.
- H2O [cytoplasm] + PAS_chr2-1_0303_translocate_3 [cytoplasm] => PAS_chr2-1_0303 [endoplasmic reticulum] + PAS_chr2-1_0303_sp [endoplasmic reticulum]. PAS_chr2-1_0303_Signal peptidase, no gene assigned.
- PAS_chr2-1_0303_sp [endoplasmic reticulum] => PAS_chr2-1_0303_sp [cytoplasm]. PAS_chr2-1_0303_export sp to cytosol, no gene assigned.
- 8 Ubiquitin_for_Transfer [cytoplasm] + PAS_chr2-1_0303_misf_G5 [endoplasmic reticulum] => 8 Ubiquitin [cytoplasm] + PAS_chr2-1_0303_misf_G6 [cytoplasm]. PAS_chr2-1_0303_ERADM_sec_Sbh1p_Sss1p_Ssh1p_Cdc48p_Ubx2p_Ufd1p_Npl4p_complex, no gene assigned.
- PAS_chr2-1_0303_COP_coated [endoplasmic reticulum] => PAS_chr2-1_0303_COP_coated [cytoplasm]. PAS_chr2-1_0303_COPII_common_ERGLA_Sec12p_Sar1p_Sec23p_Sec24p_Erv29p COPII formation, no gene assigned.
- H2O [cytoplasm] + GTP [cytoplasm] + PAS_chr2-1_0303_COP_coated [cytoplasm] => H+ [cytoplasm] + Phosphate [cytoplasm] + GDP [cytoplasm] + PAS_chr2-1_0303 [Golgi]. PAS_chr2-1_0303_COPII_common_ERGLA_Ypt1p_Uso1p_bug1p_Bet3p_Bet5p_Trs20p_Trs23p_Trs31p_Trs33p COPII fusion, no gene assigned.
- 2 H2O [cytoplasm] + 2 GTP [cytoplasm] + PAS_chr2-1_0303_mature [Golgi] => 2 H+ [cytoplasm] + 2 Phosphate [cytoplasm] + 2 GDP [cytoplasm] + PAS_chr2-1_0303_mature_COPI_G1 [cytoplasm]. PAS chr2-1 0303 mature GLER COPI formation Arf1p Gea2p Rer1p Erd2p Cop1p Sec26p Sec27p Sec21p Ret2p Sec28p Ret3p, no gene assigned.
- PAS_chr2-1_0303_mature_COPI_G1 [cytoplasm] => PAS_chr2-1_0303_mature [endoplasmic reticulum]. PAS chr2-1 0303 mature GLER COPI uncoating and fission Rer1p Ret2p Cop1p Sec27p Sec21p Bet1p, no gene assigned.
- PAS_chr2-1_0303_mature [endoplasmic reticulum] => PAS_chr2-1_0303_folding [endoplasmic reticulum membrane]. PAS_chr2-1_0303_mature_GLER3_final demand, no gene assigned.
- PAS_chr2-1_0303_folding [endoplasmic reticulum membrane] => PIACGT_no_1_fwd_complex [cytoplasm]. PIACGT_no_1_fwd_complex_formation, no gene assigned.
- PAS_chr2-1_0303_folding [endoplasmic reticulum membrane] => PIACGT_no_1_rvs_complex [cytoplasm]. PIACGT_no_1_rvs_complex_formation, no gene assigned.
- 20 H2O [cytoplasm] + 20 ATP [cytoplasm] + PAS_chr2-1_0307_translocate_3 [cytoplasm] => 20 H+ [cytoplasm] + 20 Phosphate [cytoplasm] + 20 ADP [cytoplasm] + PAS_chr2-1_0307 [endoplasmic reticulum]. PAS_chr2-1_0307_Post_translation_PSTA_sec_BIP_NEFS_complex, no gene assigned.
- H2O [cytoplasm] + PAS_chr2-1_0307_translocate_3 [cytoplasm] => PAS_chr2-1_0307 [endoplasmic reticulum] + PAS_chr2-1_0307_sp [endoplasmic reticulum]. PAS_chr2-1_0307_Signal peptidase, no gene assigned.
- PAS_chr2-1_0307_sp [endoplasmic reticulum] => PAS_chr2-1_0307_sp [cytoplasm]. PAS_chr2-1_0307_export sp to cytosol, no gene assigned.
- 8 Ubiquitin_for_Transfer [cytoplasm] + PAS_chr2-1_0307_M9_misf_G5 [endoplasmic reticulum] => 8 Ubiquitin [cytoplasm] + PAS_chr2-1_0307_M9_misf_G6 [cytoplasm]. PAS_chr2-1_0307_M9_Survaliancecplx formation of misfoled protein_Yos9p_Hrd1p_Hrd3p, no gene assigned.
- PAS_chr2-1_0307_M9_misf_G6 [cytoplasm] => 10 N-Acetyl-D-glucosamine 1-phosphate [cytoplasm] + 35 D-Mannose [endoplasmic reticulum] + PAS_chr2-1_0307_misfolding [cytoplasm]. PAS chr2-1 0307 M9 ERAD sec Dsk2p Rad23p Png1p Uba1p complex, no gene assigned.
- PAS_chr2-1_0307_M8_COP_coated [endoplasmic reticulum] => PAS_chr2-1_0307_M8_COP_coated [cytoplasm]. PAS_chr2-1_0307_M8_COPII_common_ERGLA_Sec12p_Sar1p_Sec23p_Sec24p_Erv29p COPII formation, no gene assigned.
- H2O [cytoplasm] + GTP [cytoplasm] + PAS_chr2-1_0307_M8_COP_coated [cytoplasm] => H+ [cytoplasm] + Phosphate [cytoplasm] + GDP [cytoplasm] + PAS_chr2-1_0307_M8 [Golgi]. PAS_chr2-1_0307_M8_COPII_common_ERGLA_Ypt1p_Uso1p_Bet3p_Bet5p_Trs20p_Trs23p_Trs31p_Trs33p COPII fusion, no gene assigned.
- H2O [cytoplasm] + GTP [cytoplasm] + PAS_chr2-1_0307_M8_GNG_G4_mature [Golgi] => H+ [cytoplasm] + Phosphate [cytoplasm] + GDP [cytoplasm] + PAS_chr2-1_0307_M8_GNG_G4_mature [cell envelope]. PAS chr2-1 0307 M8 GNG G4 mature HDSVI Arf1p Pep12p Swa2p Chc1p Clc1p Apl4p Apl2p Apm1p Aps1p, no gene assigned.
- H2O [cytoplasm] + GTP [cytoplasm] + PAS_chr2-1_0307_M8_GNG_G4_mature [cell envelope] => H+ [cytoplasm] + Phosphate [cytoplasm] + GDP [cytoplasm] + PAS_chr2-1_0307_folding [extracellular]. PAS chr2-1 0307 M8 GNG G4 mature HDSVII Vps1p Chc1p Clc1p, no gene assigned.
- PAS_chr2-1_0307_folding [extracellular] => MAOX_no_1_fwd_complex [cytoplasm]. MAOX_no_1_fwd_complex_formation, no gene assigned.
- PAS_chr2-1_0307_folding [extracellular] => 13DAMPPO_no_1_fwd_complex [cytoplasm]. 13DAMPPO_no_1_fwd_complex_formation, no gene assigned.
- PAS_chr2-1_0307_folding [extracellular] => PAOX_no_1_fwd_complex [cytoplasm]. PAOX_no_1_fwd_complex_formation, no gene assigned.
- PAS_chr2-1_0344_peptide [cytoplasm] => PAS_chr2-1_0344_peptide [mitochondrion]. Importing PAS_chr2-1_0344 into m, no gene assigned.
- PAS_chr2-1_0344_subunit [mitochondrion] => PAS_chr2-1_0344_subunit [cytoplasm]. export PAS_chr2-1_0344 subunit from m, no gene assigned.
- PAS_chr2-1_0344_subunit [mitochondrion] => PAS_chr2-1_0344_subunit [cytoplasm]. export PAS_chr2-1_0344 subunit from m, no gene assigned.
- PAS_chr2-1_0351_peptide [cytoplasm] => PAS_chr2-1_0351_peptide [vacuolar membrane]. Importing PAS_chr2-1_0351 into vm, no gene assigned.
- PAS_chr2-1_0351_subunit [vacuolar membrane] => PAS_chr2-1_0351_subunit [cytoplasm]. export PAS_chr2-1_0351 subunit from vm, no gene assigned.
- PAS_chr2-1_0351_subunit [vacuolar membrane] => PAS_chr2-1_0351_subunit [cytoplasm]. export PAS_chr2-1_0351 subunit from vm, no gene assigned.
- PAS_chr2-1_0359_peptide [cytoplasm] => PAS_chr2-1_0359_peptide [mitochondrion]. Importing PAS_chr2-1_0359 into m, no gene assigned.
- PAS_chr2-1_0359_subunit [mitochondrion] => PAS_chr2-1_0359_subunit [cytoplasm]. export PAS_chr2-1_0359 subunit from m, no gene assigned.
- PAS_chr2-1_0359_subunit [mitochondrion] => PAS_chr2-1_0359_subunit [cytoplasm]. export PAS_chr2-1_0359 subunit from m, no gene assigned.
- PAS_chr2-1_0363_peptide [cytoplasm] => PAS_chr2-1_0363_peptide [mitochondrion]. Importing PAS_chr2-1_0363 into m, no gene assigned.
- PAS_chr2-1_0363_subunit [mitochondrion] => PAS_chr2-1_0363_subunit [cytoplasm]. export PAS_chr2-1_0363 subunit from m, no gene assigned.
- PAS_chr2-1_0363_subunit [mitochondrion] => PAS_chr2-1_0363_subunit [cytoplasm]. export PAS_chr2-1_0363 subunit from m, no gene assigned.
- PAS_chr2-1_0383_peptide [cytoplasm] => PAS_chr2-1_0383_peptide [mitochondrion]. Importing PAS_chr2-1_0383 into m, no gene assigned.
- PAS_chr2-1_0383_subunit [mitochondrion] => PAS_chr2-1_0383_subunit [cytoplasm]. export PAS_chr2-1_0383 subunit from m, no gene assigned.
- PAS_chr2-1_0383_subunit [mitochondrion] => PAS_chr2-1_0383_subunit [cytoplasm]. export PAS_chr2-1_0383 subunit from m, no gene assigned.
- PAS_chr2-1_0395_peptide [cytoplasm] => PAS_chr2-1_0395_peptide [nucleus]. Importing PAS_chr2-1_0395 into n, no gene assigned.
- PAS_chr2-1_0395_subunit [nucleus] => PAS_chr2-1_0395_subunit [cytoplasm]. export PAS_chr2-1_0395 subunit from n, no gene assigned.
- PAS_chr2-1_0395_subunit [nucleus] => PAS_chr2-1_0395_subunit [cytoplasm]. export PAS_chr2-1_0395 subunit from n, no gene assigned.
- PAS_chr2-1_0396_peptide [cytoplasm] => PAS_chr2-1_0396_peptide [mitochondrion]. Importing PAS_chr2-1_0396 into m, no gene assigned.
- PAS_chr2-1_0396_subunit [mitochondrion] => PAS_chr2-1_0396_subunit [cytoplasm]. export PAS_chr2-1_0396 subunit from m, no gene assigned.
- PAS_chr2-1_0396_subunit [mitochondrion] => PAS_chr2-1_0396_subunit [cytoplasm]. export PAS_chr2-1_0396 subunit from m, no gene assigned.
- PAS_chr2-1_0400_peptide [cytoplasm] => PAS_chr2-1_0400_peptide [mitochondrion]. Importing PAS_chr2-1_0400 into m, no gene assigned.
- PAS_chr2-1_0400_subunit [mitochondrion] => PAS_chr2-1_0400_subunit [cytoplasm]. export PAS_chr2-1_0400 subunit from m, no gene assigned.
- PAS_chr2-1_0400_subunit [mitochondrion] => PAS_chr2-1_0400_subunit [cytoplasm]. export PAS_chr2-1_0400 subunit from m, no gene assigned.
- 10 H2O [cytoplasm] + 10 ATP [cytoplasm] + PAS_chr2-1_0409_translocate_3 [cytoplasm] => 10 H+ [cytoplasm] + 10 Phosphate [cytoplasm] + 10 ADP [cytoplasm] + PAS_chr2-1_0409 [endoplasmic reticulum]. PAS_chr2-1_0409_Post_translation_PSTA_sec_BIP_NEFS_complex, no gene assigned.
- H2O [cytoplasm] + PAS_chr2-1_0409_translocate_3 [cytoplasm] => PAS_chr2-1_0409 [endoplasmic reticulum] + PAS_chr2-1_0409_sp [endoplasmic reticulum]. PAS_chr2-1_0409_Signal peptidase, no gene assigned.
- PAS_chr2-1_0409_sp [endoplasmic reticulum] => PAS_chr2-1_0409_sp [cytoplasm]. PAS_chr2-1_0409_export sp to cytosol, no gene assigned.
- 8 Ubiquitin_for_Transfer [cytoplasm] + PAS_chr2-1_0409_misf_G5 [endoplasmic reticulum] => 8 Ubiquitin [cytoplasm] + PAS_chr2-1_0409_misf_G6 [cytoplasm]. PAS_chr2-1_0409_ERADM_sec_Sbh1p_Sss1p_Ssh1p_Cdc48p_Ubx2p_Ufd1p_Npl4p_complex, no gene assigned.
- PAS_chr2-1_0409_COP_coated [endoplasmic reticulum] => PAS_chr2-1_0409_COP_coated [cytoplasm]. PAS_chr2-1_0409_COPII_common_ERGLA_Sec12p_Sar1p_Sec23p_Sec24p_Erv29p COPII formation, no gene assigned.
- H2O [cytoplasm] + GTP [cytoplasm] + PAS_chr2-1_0409_COP_coated [cytoplasm] => H+ [cytoplasm] + Phosphate [cytoplasm] + GDP [cytoplasm] + PAS_chr2-1_0409 [Golgi]. PAS_chr2-1_0409_COPII_common_ERGLA_Ypt1p_Uso1p_bug1p_Bet3p_Bet5p_Trs20p_Trs23p_Trs31p_Trs33p COPII fusion, no gene assigned.
- 2 H2O [cytoplasm] + 2 GTP [cytoplasm] + PAS_chr2-1_0409_mature [Golgi] => 2 H+ [cytoplasm] + 2 Phosphate [cytoplasm] + 2 GDP [cytoplasm] + PAS_chr2-1_0409_mature_COPI_G1 [cytoplasm]. PAS chr2-1 0409 mature GLER COPI formation Arf1p Gea2p Rer1p Erd2p Cop1p Sec26p Sec27p Sec21p Ret2p Sec28p Ret3p, no gene assigned.
- PAS_chr2-1_0409_mature_COPI_G1 [cytoplasm] => PAS_chr2-1_0409_mature [endoplasmic reticulum]. PAS chr2-1 0409 mature GLER COPI uncoating and fission Rer1p Ret2p Cop1p Sec27p Sec21p Bet1p, no gene assigned.
- PAS_chr2-1_0409_mature [endoplasmic reticulum] => PAS_chr2-1_0409_folding [endoplasmic reticulum membrane]. PAS_chr2-1_0409_mature_GLER3_final demand, no gene assigned.
- PAS_chr2-1_0409_folding [endoplasmic reticulum membrane] => EPISTESTH_Ppe_no_1_fwd_complex [cytoplasm]. EPISTESTH_Ppe_no_1_fwd_complex_formation, no gene assigned.
- PAS_chr2-1_0409_folding [endoplasmic reticulum membrane] => ERGSTESTH_Ppe_no_1_fwd_complex [cytoplasm]. ERGSTESTH_Ppe_no_1_fwd_complex_formation, no gene assigned.
- PAS_chr2-1_0409_folding [endoplasmic reticulum membrane] => FECOSTESTH_Ppe_no_1_fwd_complex [cytoplasm]. FECOSTESTH_Ppe_no_1_fwd_complex_formation, no gene assigned.
- PAS_chr2-1_0409_folding [endoplasmic reticulum membrane] => LANOSTESTH_Ppe_no_1_fwd_complex [cytoplasm]. LANOSTESTH_Ppe_no_1_fwd_complex_formation, no gene assigned.
- PAS_chr2-1_0409_folding [endoplasmic reticulum membrane] => ZYMSTESTH_Ppe_no_1_fwd_complex [cytoplasm]. ZYMSTESTH_Ppe_no_1_fwd_complex_formation, no gene assigned.
- PAS_chr2-1_0409_folding [endoplasmic reticulum membrane] => ZYMSTESTH_PP_no_2_fwd_complex [cytoplasm]. ZYMSTESTH_PP_no_2_fwd_complex_formation, no gene assigned.
- PAS_chr2-1_0409_folding [endoplasmic reticulum membrane] => EPISTESTH_PP_no_2_fwd_complex [cytoplasm]. EPISTESTH_PP_no_2_fwd_complex_formation, no gene assigned.
- PAS_chr2-1_0409_folding [endoplasmic reticulum membrane] => ERGSTESTH_PP_no_2_fwd_complex [cytoplasm]. ERGSTESTH_PP_no_2_fwd_complex_formation, no gene assigned.
- PAS_chr2-1_0409_folding [endoplasmic reticulum membrane] => FECOSTESTH_PP_no_2_fwd_complex [cytoplasm]. FECOSTESTH_PP_no_2_fwd_complex_formation, no gene assigned.
- PAS_chr2-1_0409_folding [endoplasmic reticulum membrane] => LANOSTESTH_PP_no_2_fwd_complex [cytoplasm]. LANOSTESTH_PP_no_2_fwd_complex_formation, no gene assigned.
- 9 H2O [cytoplasm] + 9 ATP [cytoplasm] + PAS_chr2-1_0419_translocate_3 [cytoplasm] => 9 H+ [cytoplasm] + 9 Phosphate [cytoplasm] + 9 ADP [cytoplasm] + PAS_chr2-1_0419 [endoplasmic reticulum]. PAS_chr2-1_0419_Post_translation_PSTA_sec_BIP_NEFS_complex, no gene assigned.
- H2O [cytoplasm] + PAS_chr2-1_0419_translocate_3 [cytoplasm] => PAS_chr2-1_0419 [endoplasmic reticulum] + PAS_chr2-1_0419_sp [endoplasmic reticulum]. PAS_chr2-1_0419_Signal peptidase, no gene assigned.
- PAS_chr2-1_0419_sp [endoplasmic reticulum] => PAS_chr2-1_0419_sp [cytoplasm]. PAS_chr2-1_0419_export sp to cytosol, no gene assigned.
- 8 Ubiquitin_for_Transfer [cytoplasm] + PAS_chr2-1_0419_OG_M1_M9_misf_G5 [endoplasmic reticulum] => 8 Ubiquitin [cytoplasm] + PAS_chr2-1_0419_OG_M1_M9_misf_G6 [cytoplasm]. PAS_chr2-1_0419_OG_M1_M9_Survaliancecplx formation of misfoled protein_Yos9p_Hrd1p_Hrd3p, no gene assigned.
- PAS_chr2-1_0419_OG_M1_M9_misf_G6 [cytoplasm] => 4 N-Acetyl-D-glucosamine 1-phosphate [cytoplasm] + 15 D-Mannose [endoplasmic reticulum] + PAS_chr2-1_0419_misfolding [cytoplasm]. PAS chr2-1 0419 OG M1 M9 ERAD sec Dsk2p Rad23p Png1p Uba1p complex, no gene assigned.
- PAS_chr2-1_0419_OG_M1_M8_COP_coated [endoplasmic reticulum] => PAS_chr2-1_0419_OG_M1_M8_COP_coated [cytoplasm]. PAS_chr2-1_0419_OG_M1_M8_COPII_common_ERGLA_Sec12p_Sar1p_Sec23p_Sec24p_Erv29p COPII formation, no gene assigned.
- H2O [cytoplasm] + GTP [cytoplasm] + PAS_chr2-1_0419_OG_M1_M8_COP_coated [cytoplasm] => H+ [cytoplasm] + Phosphate [cytoplasm] + GDP [cytoplasm] + PAS_chr2-1_0419_OG_M1_M8 [Golgi]. PAS_chr2-1_0419_OG_M1_M8_COPII_common_ERGLA_Ypt1p_Uso1p_bug1p_Bet3p_Bet5p_Trs20p_Trs23p_Trs31p_Trs33p COPII fusion, no gene assigned.
- PAS_chr2-1_0419_OG_M1_M8_GNG_G4_GOG_G1_mature [Golgi] => PAS_chr2-1_0419_folding [mitochondrion]. PAS chr2-1 0419 OG M1 M8 GNG G4 GOG G1 mature transportFromGolgiToOthercompartment, no gene assigned.
- PAS_chr2-1_0419_folding [mitochondrion] => NADtm_no_1_fwd_complex [cytoplasm]. NADtm_no_1_fwd_complex_formation, no gene assigned.
- PAS_chr2-1_0419_folding [mitochondrion] => NADtm_no_1_rvs_complex [cytoplasm]. NADtm_no_1_rvs_complex_formation, no gene assigned.
- 11 H2O [cytoplasm] + 11 ATP [cytoplasm] + PAS_chr2-1_0423_translocate_3 [cytoplasm] => 11 H+ [cytoplasm] + 11 Phosphate [cytoplasm] + 11 ADP [cytoplasm] + PAS_chr2-1_0423 [endoplasmic reticulum]. PAS_chr2-1_0423_Post_translation_PSTA_sec_BIP_NEFS_complex, no gene assigned.
- H2O [cytoplasm] + PAS_chr2-1_0423_translocate_3 [cytoplasm] => PAS_chr2-1_0423 [endoplasmic reticulum] + PAS_chr2-1_0423_sp [endoplasmic reticulum]. PAS_chr2-1_0423_Signal peptidase, no gene assigned.
- PAS_chr2-1_0423_sp [endoplasmic reticulum] => PAS_chr2-1_0423_sp [cytoplasm]. PAS_chr2-1_0423_export sp to cytosol, no gene assigned.
- 8 Ubiquitin_for_Transfer [cytoplasm] + PAS_chr2-1_0423_misf_G5 [endoplasmic reticulum] => 8 Ubiquitin [cytoplasm] + PAS_chr2-1_0423_misf_G6 [cytoplasm]. PAS_chr2-1_0423_ERADM_sec_Sbh1p_Sss1p_Ssh1p_Cdc48p_Ubx2p_Ufd1p_Npl4p_complex, no gene assigned.
- PAS_chr2-1_0423_COP_coated [endoplasmic reticulum] => PAS_chr2-1_0423_COP_coated [cytoplasm]. PAS_chr2-1_0423_COPII_common_ERGLA_Sec12p_Sar1p_Sec23p_Sec24p_Erv29p COPII formation, no gene assigned.
- H2O [cytoplasm] + GTP [cytoplasm] + PAS_chr2-1_0423_COP_coated [cytoplasm] => H+ [cytoplasm] + Phosphate [cytoplasm] + GDP [cytoplasm] + PAS_chr2-1_0423 [Golgi]. PAS_chr2-1_0423_COPII_common_ERGLA_Ypt1p_Uso1p_bug1p_Bet3p_Bet5p_Trs20p_Trs23p_Trs31p_Trs33p COPII fusion, no gene assigned.
- 2 H2O [cytoplasm] + 2 GTP [cytoplasm] + PAS_chr2-1_0423_mature [Golgi] => 2 H+ [cytoplasm] + 2 Phosphate [cytoplasm] + 2 GDP [cytoplasm] + PAS_chr2-1_0423_mature_COPI_G1 [cytoplasm]. PAS chr2-1 0423 mature GLER COPI formation Arf1p Gea2p Rer1p Erd2p Cop1p Sec26p Sec27p Sec21p Ret2p Sec28p Ret3p, no gene assigned.
- PAS_chr2-1_0423_mature_COPI_G1 [cytoplasm] => PAS_chr2-1_0423_mature [endoplasmic reticulum]. PAS chr2-1 0423 mature GLER COPI uncoating and fission Rer1p Ret2p Cop1p Sec27p Sec21p Bet1p, no gene assigned.
- PAS_chr2-1_0423_mature [endoplasmic reticulum] => PAS_chr2-1_0423_folding [endoplasmic reticulum membrane]. PAS_chr2-1_0423_mature_GLER3_final demand, no gene assigned.
- H2O [cytoplasm] + PAS_chr2-1_0454_translocate_3 [cytoplasm] => PAS_chr2-1_0454 [endoplasmic reticulum] + PAS_chr2-1_0454_sp [endoplasmic reticulum]. PAS_chr2-1_0454 Signal peptidase, no gene assigned.
- PAS_chr2-1_0454_sp [endoplasmic reticulum] => PAS_chr2-1_0454_sp [cytoplasm]. PAS_chr2-1_0454_export sp to cytosol, no gene assigned.
- 8 Ubiquitin_for_Transfer [cytoplasm] + PAS_chr2-1_0454_misf_G5 [endoplasmic reticulum] => 8 Ubiquitin [cytoplasm] + PAS_chr2-1_0454_misf_G6 [cytoplasm]. PAS_chr2-1_0454_Survaliancecplx formation of misfoled protein_Yos9p_Hrd1p_Hrd3p, no gene assigned.
- PAS_chr2-1_0454_COP_coated [endoplasmic reticulum] => PAS_chr2-1_0454_COP_coated [cytoplasm]. PAS_chr2-1_0454_COPII_common_ERGLA_Sec12p_Sar1p_Sec23p_Sec24p_Erv29p COPII formation, no gene assigned.
- H2O [cytoplasm] + GTP [cytoplasm] + PAS_chr2-1_0454_COP_coated [cytoplasm] => H+ [cytoplasm] + Phosphate [cytoplasm] + GDP [cytoplasm] + PAS_chr2-1_0454 [Golgi]. PAS_chr2-1_0454_COPII_common_ERGLA_Ypt1p_Uso1p_Bet3p_Bet5p_Trs20p_Trs23p_Trs31p_Trs33p COPII fusion, no gene assigned.
- H2O [cytoplasm] + GTP [cytoplasm] + PAS_chr2-1_0454_mature [Golgi] => H+ [cytoplasm] + Phosphate [cytoplasm] + GDP [cytoplasm] + PAS_chr2-1_0454_mature [cell envelope]. PAS chr2-1 0454 mature HDSVI Arf1p Pep12p Swa2p Chc1p Clc1p Apl4p Apl2p Apm1p Aps1p, no gene assigned.
- H2O [cytoplasm] + GTP [cytoplasm] + PAS_chr2-1_0454_mature [cell envelope] => H+ [cytoplasm] + Phosphate [cytoplasm] + GDP [cytoplasm] + PAS_chr2-1_0454_folding [extracellular]. PAS chr2-1 0454 mature HDSVII Vps1p Chc1p Clc1p, no gene assigned.
- PAS_chr2-1_0454_folding [extracellular] => 13BGHe_no_1_fwd_complex [cytoplasm]. 13BGHe_no_1_fwd_complex_formation, no gene assigned.